Lysine biosynthesis in an organism or community that the file does not name
Subsystem of S56_minglc_871_04-11-2021 (andreas-wagner-uzh/community-assembly-2022), a genome-scale metabolic model of an organism or community that the file does not name. It holds 3 reactions.
The model file names no subsystems; reactions are grouped by the subsystem or pathway that their identifiers have in BiGG, VMH, KEGG or MetaCyc, so a group may be only a fragment of its pathway.

1. LL-2,6-diaminoheptanedioate:2-oxoglutarate aminotransferase (R07613)
   2-Oxoglutarate + 26dap-LL <=> H2O + L-Glutamate + thdp  (cytosol)

2. 2,3,4,5-Tetrahydrodipicolinate:NAD+ oxidoreductase (R04198)
   NAD + thdp <=> NADH + H+ + 23dhdp  (cytosol)

3. Homoisocitrate hydro-lyase (R04371)
   Homoisocitrate <=> H2O + cis-Homoaconitate  (cytosol)